# Nitrogen metabolism - Paenibacillus sp. YPG26
KEGG pathway payg00910
Organism: Paenibacillus sp. YPG26 (Prokaryotes > Bacteria > Bacilli > Paenibacillus)
Derived from the reference map by orthology, which does not show that the pathway is active here.
Only part of this genome's gene assignments is listed here.
Class: Metabolism > Energy metabolism

[Assimilatory nitrate reduction, nitrate => ammonia (module M00531, complete in this genome)]
1. Nitrate <=> Nitrite. Nitrite + Acceptor + H2O <=> Nitrate + Reduced acceptor (R00798, EC 1.7.99.-). Catalysed by assimilatory nitrate reductase catalytic subunit: LDO05_15490.
2. Nitrite => Ammonia. Ammonia + 3 NAD+ + 2 H2O <=> Nitrite + 3 NADH + 3 H+ (R00787, EC 1.7.1.4). Catalysed by nitrite reductase [NAD(P)H] small subunit: LDO05_07795; nitrite reductase [NAD(P)H] large subunit: nirB (LDO05_07790), nirB (LDO05_09755), nirB (LDO05_10235), nirB (LDO05_10490). Alternatively: Ammonia + 3 NADP+ + 2 H2O <=> Nitrite + 3 NADPH + 3 H+ (R00789, EC 1.7.1.4). Catalysed by nitrite reductase [NAD(P)H] small subunit: LDO05_07795; nitrite reductase [NAD(P)H] large subunit: nirB.

[Further reactions]
  Nitrite => Nitric oxide. Nitric oxide + H2O + Ferricytochrome c <=> Nitrite + Ferrocytochrome c + H+ (R00783, EC 1.7.2.1). Catalysed by nitrite reductase (NO-forming): LDO05_10215.
  Nitrite => Nitric oxide. Nitric oxide + H2O + Oxidized azurin <=> Nitrite + Reduced azurin + H+ (R00785, EC 1.7.2.1). Catalysed by nitrite reductase (NO-forming): LDO05_10215.
  Ammonia => L-Glutamine. ATP + L-Glutamate + Ammonia <=> ADP + Orthophosphate + L-Glutamine (R00253, EC 6.3.1.2). Catalysed by glutamine synthetase: glnA (LDO05_09090), glnA (LDO05_14160).
  L-Glutamine => L-Glutamate. 2 L-Glutamate + 2 Oxidized ferredoxin <=> L-Glutamine + 2-Oxoglutarate + 2 Reduced ferredoxin + 2 H+ (R00021, EC 1.4.7.1). Catalysed by glutamate synthase (ferredoxin): gltB (LDO05_04140).
  Hydroxylamine => Ammonia. Ammonia + NAD+ + H2O <=> Hydroxylamine + NADH + H+ (R00143, EC 1.7.99.1). Catalysed by hydroxylamine reductase: hcp (LDO05_03540).

[Modules complete in this genome]
  Assimilatory nitrate reduction, nitrate => ammonia (M00531)
